blankName (saracardoso/Metabolic_Models): Transport reactions (part 16 of 22)
Organism: Homo sapiens
4034 reactions and 586 genes.

- fumarate [cytosol] + sulfite [mitochondria] => fumarate [mitochondria] + sulfite [cytosol]. MAR08741, encoded by SLC25A10. MetaNetX MNXR99716. Closed in the default model.
- fumarate [cytosol] + sulfate [mitochondria] => fumarate [mitochondria] + sulfate [cytosol]. MAR08742, encoded by SLC25A10. MetaNetX MNXR99710. Closed in the default model.
- sn-glycerol-3-PC [extracellular] <=> sn-glycerol-3-PC [cytosol]. Transport of Glycerophosphocholine, no gene assigned. MetaNetX MNXR99874.
- glucuronate [extracellular] <=> glucuronate [cytosol]. Transport of D-Glucuronate, no gene assigned.
- glucuronate [cytosol] + H+ [cytosol] <=> glucuronate [lysosome] + H+ [lysosome]. MAR08887, encoded by SLC17A5. MetaNetX MNXR100234.
- glucuronate [cytosol] => glucuronate [endoplasmic reticulum]. MAR08886, no gene assigned. MetaNetX MNXR100235. Closed in the default model.
- xanthine [extracellular] <=> xanthine [cytosol]. Transport of Xanthine, no gene assigned. MetaNetX MNXR105226.
- xanthine [cytosol] => xanthine [peroxisome]. MAR04647, no gene assigned. Closed in the default model.
- xanthosine-5-phosphate [extracellular] => xanthosine-5-phosphate [cytosol]. Transport of XMP, no gene assigned. Closed in the default model.
- xanthosine [extracellular] <=> xanthosine [cytosol]. Transport of Xanthosine, no gene assigned.
- 3-phospho-D-glycerate [extracellular] <=> 3-phospho-D-glycerate [cytosol]. Transport of 3-Phospho-D-Glycerate, no gene assigned.
- 3-phospho-D-glycerate [cytosol] <=> 3-phospho-D-glycerate [mitochondria]. MAR04367, no gene assigned. PMID 4358819. MetaNetX MNXR94974.
- UDP-glucuronate [extracellular] <=> UDP-glucuronate [cytosol]. Transport of UDP-Glucuronate, no gene assigned.
- UDP-glucuronate [cytosol] + UDP-N-acetylglucosamine [cytosol] => 2 H+ [cytosol] + hyaluronan biosynthesis, precursor 1 [extracellular] + 2 UDP [cytosol]. MAR07568 (EC 2.4.1.212), encoded by HAS3 or HAS1 or HAS2. MetaNetX MNXR100558. Closed in the default model.
- hyaluronan biosynthesis, precursor 1 [extracellular] + UDP-glucuronate [cytosol] + UDP-N-acetylglucosamine [cytosol] => 2 H+ [cytosol] + hyaluronate [extracellular] + 2 UDP [cytosol]. MAR07569 (EC 2.4.1.212), encoded by HAS3 or HAS1 or HAS2. MetaNetX MNXR100559. Closed in the default model.
- hyaluronate [extracellular] => hyaluronate [lysosome]. MAR07570, no gene assigned. MetaNetX MNXR100564.
- UDP-glucuronate [cytosol] => UDP-glucuronate [endoplasmic reticulum]. MAR04123, no gene assigned. PMID 16611737, 18307097. MetaNetX MNXR105066. Closed in the default model.
- IMP [extracellular] <=> IMP [cytosol]. Transport of IMP, no gene assigned.
- sn-glycerol-3-phosphate [extracellular] <=> sn-glycerol-3-phosphate [cytosol]. Transport of Glycerophosphoric Acid, no gene assigned.
- Pi [mitochondria] + sn-glycerol-3-phosphate [cytosol] => Pi [cytosol] + sn-glycerol-3-phosphate [mitochondria]. MAR06389, encoded by SLC37A1. PMID 12811562. MetaNetX MNXR100321.
- sn-glycerol-3-phosphate [cytosol] => sn-glycerol-3-phosphate [mitochondria]. MAR08891, no gene assigned. MetaNetX MNXR100308. Closed in the default model.
- sn-glycerol-3-phosphate [cytosol] => sn-glycerol-3-phosphate [peroxisome]. MAR05414, no gene assigned. PMID 17045662. MetaNetX MNXR100308. Closed in the default model.
- Glycerol 2-Phosphate <=> sn-glycerol-3-phosphate in the cytosol. Formation of Glycerol-3-Phosphate (EC 3.1.1.4), no gene assigned. PMID 182119, 3829393.
- nicotinate ribonucleotide [extracellular] => nicotinate ribonucleotide [cytosol]. Transport of Nicotinate D-Ribonucleotide, no gene assigned. Closed in the default model.
- nicotinate ribonucleotide [cytosol] <=> nicotinate ribonucleotide [nucleus]. MAR04275, no gene assigned. MetaNetX MNXR101961.
- orotidine-5-phosphate [extracellular] => orotidine-5-phosphate [cytosol]. Transport of Orotidylic Acid, no gene assigned. Closed in the default model.
- ATP [cytosol] + H2O [cytosol] + heme [cytosol] => ADP [cytosol] + H+ [cytosol] + heme [extracellular] + Pi [cytosol]. Heme Transport by ABCg2, encoded by ABCG2. Closed in the default model.
- argininosuccinate [cytosol] => argininosuccinate [extracellular]. Transport of L-Arginosuccinic Acid, no gene assigned.
- azelaic acid [cytosol] <=> azelaic acid [extracellular]. Transport of Azelaic Acid (C08261, Azelate), Extracellular, no gene assigned.
- 3-Methyl-Thio-Propionate [cytosol] => 3-Methyl-Thio-Propionate [extracellular]. Secretion of 3-Methyl-Thio-Propionate (EC 3.1.1.3), no gene assigned. PMID 3899101, 3085650, 1770796, 3689352. Closed in the default model.
- H+ [cytosol] + Phenyllactate [cytosol] => H+ [extracellular] + Phenyllactate [extracellular]. Transport of Phenyl Lactate (EC 3.1.1.4), no gene assigned. Closed in the default model.
- 21-hydroxypregnenolone [cytosol] + ATP [cytosol] + H2O [cytosol] => ADP [cytosol] + H+ [cytosol] + Pi [cytosol] + 21-hydroxypregnenolone [extracellular]. Transport of 21-Hydroxypregnenolone, Active Transport (EC 3.1.1.4), no gene assigned. Closed in the default model.
- 21-hydroxypregnenolone [cytosol] => 21-hydroxypregnenolone [extracellular]. Transport of 21-Hydroxypregnenolone, Diffusion (EC 3.1.1.4), no gene assigned. Closed in the default model.
- 4-hydroxyphenyllactate [cytosol] + H+ [cytosol] <=> H+ [extracellular] + 4-hydroxyphenyllactate [extracellular]. Transport of 3- (4-Hydroxyphenyl)Lactate (EC 3.1.1.4), no gene assigned.
- 3-(3-Hydroxy-Phenyl)Propionate Hydroxy Derivative Glucuronide [cytosol] <=> 3-(3-Hydroxy-Phenyl)Propionate Hydroxy Derivative Glucuronide [extracellular]. Transport of 3- (3-Hydroxy-Phenyl)Propionate Hydroxy Derivative Glucuronide into Urine (EC 3.1.1.4), no gene assigned. PMID 11375750.
- hydracrylate [cytosol] <=> hydracrylate [extracellular]. Transpot of 3-Hydroxypropionate (EC 3.1.1.4), no gene assigned.
- 3-methoxytyramine [cytosol] => 3-methoxytyramine [extracellular]. Transport of 3-Methoxytyramine, Diffusion (EC 3.1.1.4), no gene assigned. Closed in the default model.
- 3-ureidoisobutyrate [cytosol] => 3-ureidoisobutyrate [extracellular]. Transport of 3-Ureidoisobutyrate, Diffusion (EC 3.1.1.4), no gene assigned. Closed in the default model.
- 4-acetamidobutanoate [extracellular] <=> 4-acetamidobutanoate [cytosol]. Diffusion of 4-Acetamidobutanoate (EC 3.1.1.4), no gene assigned.
- gamma-butyrobetaine [cytosol] + Na+ [cytosol] <=> Na+ [extracellular] + gamma-butyrobetaine [extracellular]. Transport of 4- (Trimethylammonio)Butanoate, Sodium Symport (EC 3.1.1.4), no gene assigned.
- gamma-butyrobetaine [cytosol] + H+ [cytosol] => H+ [extracellular] + gamma-butyrobetaine [extracellular]. Transport of 4- (Trimethylammonio)Butanoate, Proton Symport (EC 3.1.1.4), no gene assigned. Closed in the default model.
- 5,6-Dihydrouracil [cytosol] + Na+ [cytosol] <=> Na+ [extracellular] + 5,6-Dihydrouracil [extracellular]. Transport of 5, 6-Dihydrouracil, Sodium Symport (EC 3.1.1.4), no gene assigned.
- 5,6-Dihydrouracil [cytosol] => 5,6-Dihydrouracil [extracellular]. Transport of 5, 6-Dihydrouracil, Diffusion (EC 3.1.1.4), no gene assigned. Closed in the default model.
- 5(S)-HPETE [cytosol] + ATP [cytosol] + H2O [cytosol] => ADP [cytosol] + H+ [cytosol] + Pi [cytosol] + 5(S)-HPETE [extracellular]. Transport of 5(S)-HPETE, Active Transport (EC 3.1.1.4), no gene assigned. PMID 9831619, 5555776, 23104810. Closed in the default model.
- 5(S)-HPETE [cytosol] <=> 5(S)-HPETE [extracellular]. Transport of 5(S)-HPETE, Diffusion (EC 3.1.1.4), no gene assigned.
- D-Arabitol [extracellular] => D-Arabitol [cytosol]. D-Arabitol Transport via Diffusion (EC 3.1.1.4), no gene assigned. Closed in the default model.
- H+ [extracellular] + D-Arabitol [extracellular] <=> H+ [cytosol] + D-Arabitol [cytosol]. D-Arabitol Transport in via Proton Symporter (EC 3.1.1.4), no gene assigned. MetaNetX MNXR95189.
- N-acetyl-L-glutamate [cytosol] <=> N-acetyl-L-glutamate [extracellular]. Transport of N-Acetyl-L-Glutamate, Diffusion (EC 3.1.1.4), no gene assigned.
- Acetyl-Glycine [mitochondria] <=> Acetyl-Glycine [cytosol]. Intra-Cellular Transport of Acetyl-Glycine (EC 3.1.1.4), no gene assigned. PMID 24816252.
- Acetyl-Glycine [cytosol] <=> Acetyl-Glycine [extracellular]. Extracellular Transport of Acetyl-Glycine (EC 3.1.1.4), no gene assigned. PMID 24816252.
- Acetyl-L-Lysine [mitochondria] => Acetyl-L-Lysine [cytosol]. Intracellular Transport of Acetyl-Lysine (EC 3.1.1.4), no gene assigned. Closed in the default model.
- Acetyl-L-Lysine [cytosol] => Acetyl-L-Lysine [extracellular]. Transport of Acetyl-Lysine, Extracellular (EC 3.1.1.4), no gene assigned. Closed in the default model.
- N-acetylornithine [cytosol] <=> N-acetylornithine [extracellular]. Diffusion of N(2)-Acetyl-L-Ornithine (EC 3.1.1.4), no gene assigned.
- Acetyl-Threonine [mitochondria] => Acetyl-Threonine [cytosol]. Intra-Cellular Transport of Acetyl-Threonine (EC 3.1.1.4), no gene assigned. PMID 24816252. Closed in the default model.
- Acetyl-Threonine [cytosol] => Acetyl-Threonine [extracellular]. Extracellular Transport of Acetyl-Threonine (EC 3.1.1.4), no gene assigned. PMID 24816252. Closed in the default model.
- Adipic Acid [cytosol] <=> Adipic Acid [extracellular]. Transport of Adipic Acid, Diffusion (EC 3.1.1.4), no gene assigned. PMID 20086080, 16829065, 19801636, 10446294.
- 2-Hydroxyadipic Acid [cytosol] => 2-Hydroxyadipic Acid [extracellular]. Secretion of 2-Hydroxyadipic Acid (EC 3.1.1.4), no gene assigned. Closed in the default model.
- allantoin [cytosol] <=> allantoin [extracellular]. Transport of Allantoin (EC 3.1.1.4), no gene assigned. MetaNetX MNXR95771.
- SAM [cytosol] <=> SAM [extracellular]. Transport of S-Adenosyl-L-Methionine, Paracellular Transport (EC 3.1.1.4), no gene assigned. PMID 15901349.
- 19-Hydroxyandrost-4-Ene-3,17-Dione [cytosol] => 19-Hydroxyandrost-4-Ene-3,17-Dione [extracellular]. Secretion of 19-Hydroxyandrost-4-Ene-3, 17-Dione (EC 3.1.2.2), no gene assigned. Closed in the default model.
- biliverdin [cytosol] + Na+ [cytosol] <=> Na+ [extracellular] + biliverdin [extracellular]. Transport of Biliverdin (EC 3.1.2.2), no gene assigned.
- (S)-2-aminobutanoate [cytosol] <=> (S)-2-aminobutanoate [extracellular]. (S)-2-Aminobutanoate (EC 3.1.2.2), no gene assigned.
- Na+ [cytosol] + N-acetylmethionine [cytosol] => Na+ [extracellular] + N-acetylmethionine [extracellular]. Transport of N-Acetylmethionine, Extracellular (EC 3.1.4.2), encoded by SLC13A3. PMID 15337171, 21554324. Closed in the default model.
- N-acetylmethionine [cytosol] <=> N-acetylmethionine [mitochondria]. Transport of N-Acetylmethionine, Intracellular (EC 3.5.1.17), no gene assigned. PMID 15337171, 21554324.
- lithocholate [endoplasmic reticulum] => lithocholate [cytosol]. Transport of Lithocholate, Intracellular, no gene assigned. Closed in the default model.
- lithocholate [peroxisome] => lithocholate [cytosol]. Transport of Lithocholate, Intracellular, no gene assigned. Closed in the default model.
- 3alpha,12alpha-dihydroxy-5beta-cholanate [cytosol] + ATP [cytosol] + H2O [cytosol] => ADP [cytosol] + H+ [cytosol] + Pi [cytosol] + 3alpha,12alpha-dihydroxy-5beta-cholanate [extracellular]. Transport of Deoxycholate, encoded by ABCB11 or ABCC3 or ABCC11. Closed in the default model.
- 13(S)-HPODE [cytosol] + ATP [cytosol] + H2O [cytosol] => ADP [cytosol] + H+ [cytosol] + Pi [cytosol] + 13(S)-HPODE [extracellular]. Transport of 13(S)-HPODE, Active, no gene assigned. PMID 9831619, 5555776, 23104810. Closed in the default model.
- 13(S)-HPODE [cytosol] <=> 13(S)-HPODE [extracellular]. Transport of 13(S)-HPODE, Diffusion, no gene assigned.
- 5(S)-HETE [cytosol] + ATP [cytosol] + H2O [cytosol] => ADP [cytosol] + H+ [cytosol] + Pi [cytosol] + 5(S)-HETE [extracellular]. Transport of 5(S)-HETE, Active Transport, no gene assigned. PMID 9831619, 5555776, 23104810. Closed in the default model.
- 5(S)-HETE [cytosol] <=> 5(S)-HETE [extracellular]. Transport of 5(S)-HETE, Diffusion, no gene assigned.
- ATP [cytosol] + H2O [cytosol] + taurodeoxycholate [cytosol] => ADP [cytosol] + H+ [cytosol] + Pi [cytosol] + taurodeoxycholate [extracellular]. Transport of Taurodeoxycholate, encoded by ABCB11 or ABCC3 or ABCC11. Rhea 50081, 50080. Closed in the default model.
- prostaglandin A2 [mitochondria] => prostaglandin A2 [cytosol]. Transport of Prostaglandin A2, Intracellular, no gene assigned. Closed in the default model.
- prostaglandin J2 [cytosol] => prostaglandin J2 [extracellular]. Transport of Prostaglandin J2, Diffusion, no gene assigned. Closed in the default model.
- H+ [cytosol] + lipoxin A4 [cytosol] <=> H+ [extracellular] + lipoxin A4 [extracellular]. Transport of Lipoxin A4, Proton Symport, no gene assigned. PMID 7810593.
- H+ [cytosol] + lipoxin B4 [cytosol] <=> H+ [extracellular] + lipoxin B4 [extracellular]. Transport of Lipoxin B4, Proton Symport, no gene assigned. PMID 7810593.
- anandamide [cytosol] <=> anandamide [extracellular]. Transport of Anandamide, Diffusion, no gene assigned. PMID 15979096, 15930521.
- 5,6-EET [cytosol] + ATP [cytosol] + H2O [cytosol] => ADP [cytosol] + H+ [cytosol] + Pi [cytosol] + 5,6-EET [extracellular]. Transport of 5, 6-EET, Active Transport, no gene assigned. PMID 9831619, 5555776, 23104810. Closed in the default model.
- 5,6-EET [cytosol] <=> 5,6-EET [extracellular]. Transport of 5, 6-EET, Diffusion, no gene assigned.
- 8,9-EET [cytosol] <=> 8,9-EET [extracellular]. Transport of 8, 9-EET, Diffusion, no gene assigned.
- 8,9-EET [cytosol] + ATP [cytosol] + H2O [cytosol] => ADP [cytosol] + H+ [cytosol] + Pi [cytosol] + 8,9-EET [extracellular]. Transport of 8, 9-EET, Active Transport, no gene assigned. PMID 9831619, 5555776, 23104810. Closed in the default model.
- 9(10)-EpOME [cytosol] + ATP [cytosol] + H2O [cytosol] => ADP [cytosol] + H+ [cytosol] + Pi [cytosol] + 9(10)-EpOME [extracellular]. Transport of 9 (10)-Epome, Active Transport, no gene assigned. PMID 9831619, 5555776, 23104810. Closed in the default model.
- 9(10)-EpOME [cytosol] <=> 9(10)-EpOME [extracellular]. Transport of 9 (10)-Epome, Diffusion, no gene assigned.
- 12(13)-EpOME [cytosol] + ATP [cytosol] + H2O [cytosol] => ADP [cytosol] + H+ [cytosol] + Pi [cytosol] + 12(13)-EpOME [extracellular]. Transport of 12 (13)-Epome, FATP, no gene assigned. PMID 9831619, 5555776, 23104810. Closed in the default model.
- 12(13)-EpOME [cytosol] <=> 12(13)-EpOME [extracellular]. Transport of 12 (13)-Epome, Diffusion, no gene assigned.
- 6-oxo-prostaglandin F1alpha [endoplasmic reticulum] => 6-oxo-prostaglandin F1alpha [cytosol]. Transport of 6-Oxo-Prostaglandin F1Alpha, Intracellular, no gene assigned. Closed in the default model.
- ATP [cytosol] + H2O [cytosol] + 5beta-cholestane-3alpha,7alpha,12alpha,24s,25-pentol [cytosol] => ADP [cytosol] + H+ [cytosol] + Pi [cytosol] + 5beta-cholestane-3alpha,7alpha,12alpha,24s,25-pentol [extracellular]. Transport of 5Beta-Cholestane-3Alpha, 7Alpha, 12Alpha, 24S, 25-Pentol, Active Transport, encoded by ABCB11 or ABCC3 or ABCC11. Closed in the default model.
- ATP [cytosol] + H2O [cytosol] + 8-Dehydrocholesterol [cytosol] => ADP [cytosol] + H+ [cytosol] + Pi [cytosol] + 8-Dehydrocholesterol [extracellular]. Active Transport of 8-Dehydrocholesterol, no gene assigned. Closed in the default model.
- 8-Dehydrocholesterol [cytosol] => 8-Dehydrocholesterol [extracellular]. Transport of 8-Dehydrocholesterol, Diffusion, no gene assigned. Closed in the default model.
- N-acetyl-L-alanine [cytosol] => N-acetyl-L-alanine [extracellular]. Transport of Acetyl-Alanine, no gene assigned. Closed in the default model.
- N-acetyl-L-asparagine [cytosol] => N-acetyl-L-asparagine [extracellular]. Transport of N-Acetyl-L-Asparagine, no gene assigned. Closed in the default model.
- beta-hydroxy-beta-methylbutyrate [cytosol] <=> beta-hydroxy-beta-methylbutyrate [extracellular]. Transport for Beta-Hydroxy-Beta-Methylbutyrate, no gene assigned.
- 6-trans-LTB4 [cytosol] + ATP [cytosol] + H2O [cytosol] => ADP [cytosol] + H+ [cytosol] + Pi [cytosol] + 6-trans-LTB4 [extracellular]. Transport of 6-Trans-Leukotriene B4, Active Transport, no gene assigned. PMID 7966417.
- ATP [cytosol] + H2O [cytosol] + Cis,Cis-11,14-Eicosadienoic Acid [cytosol] => ADP [cytosol] + H+ [cytosol] + Pi [cytosol] + Cis,Cis-11,14-Eicosadienoic Acid [extracellular]. Transport of Cis, Cis-11, 14-Eicosadienoyl Coenzyme A, Active Transport, no gene assigned. PMID 24653705, 9831619, 5555776, 23104810. Closed in the default model.
- Cis,Cis-11,14-Eicosadienoic Acid [cytosol] <=> Cis,Cis-11,14-Eicosadienoic Acid [extracellular]. Transport of Cis, Cis-11, 14-Eicosadienoyl Coenzyme A, Diffusion, no gene assigned.
- androsterone sulfate [cytosol] <=> androsterone sulfate [extracellular]. Transport of Androsterone Sulfate, no gene assigned. PMID 20649839, 16317684.
- 5,12,20-TriHETE [cytosol] + ATP [cytosol] + H2O [cytosol] => ADP [cytosol] + H+ [cytosol] + Pi [cytosol] + 5,12,20-TriHETE [extracellular]. Transport of 5, 12, 20-Trihete, Active Transport, no gene assigned. PMID 7966417. Closed in the default model.
- ATP [cytosol] + H2O [cytosol] + leukotriene B5 [cytosol] => ADP [cytosol] + H+ [cytosol] + Pi [cytosol] + leukotriene B5 [extracellular]. Transport of Leukotriene B5, Active Transport, no gene assigned. PMID 7966417.
- cortisone [endoplasmic reticulum] => cortisone [cytosol]. Intracellular Transport of Cortisone, no gene assigned. PMID 20649839, 16317684. Closed in the default model.
- cortisone [cytosol] <=> cortisone [extracellular]. Extracellular Transport of Cortisone, no gene assigned. PMID 20649839, 16317684.
- ATP [cytosol] + H2O [cytosol] + Dodecanedioic Acid [cytosol] => ADP [cytosol] + H+ [cytosol] + Pi [cytosol] + Dodecanedioic Acid [extracellular]. Transport of Dodecanedioic Acid by FATP, no gene assigned. PMID 24653705, 9831619, 5555776, 23104810. Closed in the default model.
- Dodecanedioic Acid [cytosol] <=> Dodecanedioic Acid [extracellular]. Transport of Dodecanedioic Acid by Diffusion, no gene assigned.
- N-formimino-L-glutamate [cytosol] => N-formimino-L-glutamate [extracellular]. Transport of N-Formimidoyl-L-Glutamate, no gene assigned. Closed in the default model.
- galactitol [cytosol] <=> galactitol [extracellular]. Transport of Galactitol, no gene assigned. Rhea 33146, 33143.
- 2 H+ [cytosol] + Glycerol 2-Phosphate [cytosol] => 2 H+ [extracellular] + Glycerol 2-Phosphate [extracellular]. Transport of Glycerol-2-Phosphate, no gene assigned. Closed in the default model.
- ATP [cytosol] + H2O [cytosol] + Hexadecanediocacid [cytosol] => ADP [cytosol] + H+ [cytosol] + Pi [cytosol] + Hexadecanediocacid [extracellular]. Transport of Hexadecanediocacid by FATP, no gene assigned. PMID 24653705, 9831619, 5555776, 23104810. Closed in the default model.
- Hexadecanediocacid [cytosol] <=> Hexadecanediocacid [extracellular]. Transport of Hexadecanediocacid by Diffusion, no gene assigned. PMID 10331655, 11478366.
- homogentisate [cytosol] <=> homogentisate [extracellular]. Transport of Homogentisate, no gene assigned.
- Homocitrulline [cytosol] <=> Homocitrulline [extracellular]. Transport of Homocitrulline, no gene assigned.
- H+ [extracellular] + 3-(3-Hydroxy-Phenyl)Propionate [extracellular] <=> H+ [cytosol] + 3-(3-Hydroxy-Phenyl)Propionate [cytosol]. 3- (3-Hydroxyphenyl)Propionate Transport via Proton Symport, Reversible into Caco 2 Cells, no gene assigned. PMID 15479001, 12663291, 12739169. MetaNetX MNXR100696.
- hexanoyl-CoA [peroxisome] <=> hexanoyl-CoA [cytosol]. Transport of Hexanoate, Peroxisome, no gene assigned.
- hexanoyl-CoA [cytosol] <=> hexanoyl-CoA [mitochondria]. MAR00169, encoded by DBI.
- hexanoyl-CoA [cytosol] <=> hexanoyl-CoA [extracellular]. Transport of Hexanoate, Cytosol, no gene assigned.
- 20-COOH-LTB4 [cytosol] + ATP [cytosol] + H2O [cytosol] => ADP [cytosol] + H+ [cytosol] + Pi [cytosol] + 20-COOH-LTB4 [extracellular]. Transport of W-Carboxy Leukotriene B4, Active Transport, no gene assigned. PMID 7966417. Closed in the default model.
- 20-OH-LTB4 [endoplasmic reticulum] + ATP [endoplasmic reticulum] + H2O [endoplasmic reticulum] => 20-OH-LTB4 [cytosol] + ADP [endoplasmic reticulum] + H+ [endoplasmic reticulum] + Pi [endoplasmic reticulum]. Transport of W-Hydroxyl Leukotriene B4, Intracellular Transport, no gene assigned. PMID 7966417. Closed in the default model.
- 20-OH-LTB4 [cytosol] + ATP [cytosol] + H2O [cytosol] => ADP [cytosol] + H+ [cytosol] + Pi [cytosol] + 20-OH-LTB4 [extracellular]. Transport of W-Hydroxyl Leukotriene B4, Active Transport, no gene assigned. PMID 7966417. Closed in the default model.
- Na+ [cytosol] + L-pipecolate [cytosol] <=> Na+ [extracellular] + L-pipecolate [extracellular]. Transport of L-Pipecolic Acid by Sodium Symport, Extracellular, no gene assigned. PMID 7464982.
- Na+ [cytosol] + L-pipecolate [cytosol] <=> L-pipecolate [peroxisome] + Na+ [peroxisome]. Transport of L-Pipecolic Acid by Sodium Symport, Intracellular, no gene assigned. PMID 7464982.
- ATP [cytosol] + H2O [cytosol] + lathosterol [cytosol] => ADP [cytosol] + H+ [cytosol] + Pi [cytosol] + lathosterol [extracellular]. Transport of Lathosterol, Energy Dependant, no gene assigned. Closed in the default model.
- lathosterol [cytosol] <=> lathosterol [extracellular]. Transport of Lathosterol, Diffusion, no gene assigned.
- (R)-mevalonate [cytosol] <=> (R)-mevalonate [extracellular]. Transport of (R)-Mevalonate, no gene assigned. PMID 3643925.
- N-(omega)-hydroxyarginine [cytosol] => N-(omega)-hydroxyarginine [extracellular]. Transport of N- (Omega)-Hydroxyarginine, Diffusion, no gene assigned. Closed in the default model.
- phenylacetate [cytosol] <=> phenylacetate [extracellular]. Transport of Phenylacetate by Diffusion, no gene assigned.
- L-hydroxylysine [cytosol] <=> L-hydroxylysine [extracellular]. Transport of Erythro-5-Hydroxy-L-Lysinium, Diffusion, no gene assigned.
- 3-phosphoserine [cytosol] <=> 3-phosphoserine [extracellular]. Transport of O-Phospho-L-Serine, Diffusion, no gene assigned.
- saccharopine [cytosol] => saccharopine [mitochondria]. Transport of L-Saccharopinate, Intracellular, no gene assigned. Closed in the default model.
- saccharopine [cytosol] => saccharopine [extracellular]. Transport of L-Saccharopinate, Extracellular, no gene assigned. Closed in the default model.
- Sebacicacid [cytosol] <=> Sebacicacid [extracellular]. Transport of Sebacic Acid by Diffusion, no gene assigned. PMID 20086080, 16829065, 19801636, 10446294.
- Suberic Acid [cytosol] <=> Suberic Acid [extracellular]. Transport of Suberic Acid by Diffusion, no gene assigned. PMID 20086080, 16829065, 19801636, 10446294.
- ATP [cytosol] + H2O [cytosol] + Cia-5,8, Tetradecadienoic Acid [cytosol] => ADP [cytosol] + H+ [cytosol] + Pi [cytosol] + Cia-5,8, Tetradecadienoic Acid [extracellular]. Transport of Cis-5, 8-Tetradecadienoic Acid, Active Transport, no gene assigned. PMID 24653705, 9831619, 5555776, 23104810. Closed in the default model.
- Cia-5,8, Tetradecadienoic Acid [cytosol] => Cia-5,8, Tetradecadienoic Acid [extracellular]. Transport of Cis-5, 8-Tetradecadienoic Acid, Diffusion, no gene assigned. Closed in the default model.
- ATP [cytosol] + H2O [cytosol] + threonate [cytosol] => ADP [cytosol] + H+ [cytosol] + Pi [cytosol] + threonate [extracellular]. Transport of L-Threonate by Active Transport, no gene assigned. PMID 10420182. Closed in the default model.
- urocanate [cytosol] <=> urocanate [extracellular]. Transport of Urocanate, no gene assigned.
- 10-HETE [endoplasmic reticulum] + ATP [endoplasmic reticulum] + H2O [endoplasmic reticulum] => 10-HETE [cytosol] + ADP [endoplasmic reticulum] + H+ [endoplasmic reticulum] + Pi [endoplasmic reticulum]. Transport of W-Hydroxyl Arachidonic Acid, Intracellular, no gene assigned. PMID 24653705, 9831619, 5555776, 23104810. Closed in the default model.
- Acetyl Isoleucine (Chemspider Id: 9964364) [mitochondria] => Acetyl Isoleucine (Chemspider Id: 9964364) [cytosol]. Transport of Acetyl Isoleucine, Intracellular, no gene assigned. Closed in the default model.
- Acetyl Isoleucine (Chemspider Id: 9964364) [cytosol] => Acetyl Isoleucine (Chemspider Id: 9964364) [extracellular]. Transport of Acetyl Isoleucine, Extracellular, no gene assigned. Closed in the default model.
- N-Acetylleucine [mitochondria] => N-Acetylleucine [cytosol]. Transport of Acetyl Leucine, Intracellular, no gene assigned. Closed in the default model.
- N-Acetylleucine [cytosol] => N-Acetylleucine [extracellular]. Transport of Acetyl Leucine, Extracellular, no gene assigned. Closed in the default model.
- Acetylhomoserine [mitochondria] => Acetylhomoserine [cytosol]. Transport of Acetyl Homoserine, Intracellular, no gene assigned. Closed in the default model.
- Acetylhomoserine [cytosol] => Acetylhomoserine [extracellular]. Transport of Acetyl Homoserine, Extracellular, no gene assigned. Closed in the default model.
- Phenylacetylglycine_phacgly [cytosol] => Phenylacetylglycine_phacgly [extracellular]. Transport of Phenylacetylglycine, Extracellular, no gene assigned. Closed in the default model.
- ATP [cytosol] + estriol [cytosol] + H2O [cytosol] => ADP [cytosol] + estriol [extracellular] + H+ [cytosol] + Pi [cytosol]. Transport of Estriol, no gene assigned. PMID 19489700. Closed in the default model.
- P-Cresol [extracellular] => P-Cresol [cytosol]. P-Cresol Uptake into the Liver, no gene assigned. PMID 21343587.
- trehalose [extracellular] => trehalose [cytosol]. Transport of Trehalose, Reversible, no gene assigned. PMID 12065209. Closed in the default model.
- 16alpha-hydroxyestrone [cytosol] <=> 16alpha-hydroxyestrone [extracellular]. Transport of 16Alpha-Hydroxyestrone, no gene assigned. PMID 24870542.
- maltotetraose [extracellular] <=> maltotetraose [cytosol]. Transport of Maltotetraose, Reversible, no gene assigned. PMID 24870542. MetaNetX MNXR101361.
- dihydrobiopterin [cytosol] <=> dihydrobiopterin [extracellular]. Transport of 6,7-Dihydrobiopterin, no gene assigned. PMID 24870542.
- H+ [extracellular] + Alanyl-Arginyl-Cysteine [extracellular] => H+ [cytosol] + Alanyl-Arginyl-Cysteine [cytosol]. Transport of AlaArgCys, Extracellular, encoded by SLC15A1 or SLC15A2. Closed in the default model.
- H+ [extracellular] + Alanyl-Arginyl-Glycine [extracellular] => H+ [cytosol] + Alanyl-Arginyl-Glycine [cytosol]. Transport of AlaArgGly, Extracellular, encoded by SLC15A1 or SLC15A2. Closed in the default model.
- H+ [extracellular] + Alanyl-Asparaginyl-Leucine [extracellular] => H+ [cytosol] + Alanyl-Asparaginyl-Leucine [cytosol]. Transport of AlaAsnLeu, Extracellular, encoded by SLC15A1 or SLC15A2. Closed in the default model.
- H+ [extracellular] + Alanyl-Glycyl-Lysine [extracellular] => H+ [cytosol] + Alanyl-Glycyl-Lysine [cytosol]. Transport of AlaGlyLys, Extracellular, encoded by SLC15A1 or SLC15A2. Closed in the default model.
- H+ [extracellular] + Alanyl-Histidyl-Alanine [extracellular] => H+ [cytosol] + Alanyl-Histidyl-Alanine [cytosol]. Transport of AlaHisAla, Extracellular, encoded by SLC15A1 or SLC15A2. Closed in the default model.
- H+ [extracellular] + Alanyl-Lysine-Threonine [extracellular] => H+ [cytosol] + Alanyl-Lysine-Threonine [cytosol]. Transport of AlaLysThr, Extracellular, encoded by SLC15A1 or SLC15A2. Closed in the default model.
- H+ [extracellular] + Arginyl-Alanyl-Alanine [extracellular] => H+ [cytosol] + Arginyl-Alanyl-Alanine [cytosol]. Transport of ArgAlaAla, Extracellular, encoded by SLC15A1 or SLC15A2. Closed in the default model.
- H+ [extracellular] + Arginyl-Alanine-Phenylalanine [extracellular] => H+ [cytosol] + Arginyl-Alanine-Phenylalanine [cytosol]. Transport of ArgAlaPhe, Extracellular, encoded by SLC15A1 or SLC15A2. Closed in the default model.
- H+ [extracellular] + Arginyl-Alanyl-Threonine [extracellular] => H+ [cytosol] + Arginyl-Alanyl-Threonine [cytosol]. Transport of ArgAlaThr, Extracellular, encoded by SLC15A1 or SLC15A2. Closed in the default model.
- H+ [extracellular] + Arginyl-Arginine [extracellular] => H+ [cytosol] + Arginyl-Arginine [cytosol]. Transport of ArgArg, Extracellular, encoded by SLC15A1 or SLC15A2. Closed in the default model.
- H+ [extracellular] + Arginyl-Arginyl-Lysine [extracellular] => H+ [cytosol] + Arginyl-Arginyl-Lysine [cytosol]. Transport of ArgArgLys, Extracellular, encoded by SLC15A1 or SLC15A2. Closed in the default model.
- H+ [extracellular] + Arginyl-Arginyl-Metheonine [extracellular] => H+ [cytosol] + Arginyl-Arginyl-Metheonine [cytosol]. Transport of ArgArgMet, Extracellular, encoded by SLC15A1 or SLC15A2. Closed in the default model.
- H+ [extracellular] + Arginyl-Cystinyl-Glycine [extracellular] => H+ [cytosol] + Arginyl-Cystinyl-Glycine [cytosol]. Transport of ArgCysGly, Extracellular, encoded by SLC15A1 or SLC15A2. Closed in the default model.
- H+ [extracellular] + Arginyl-Cystinyl-Serine [extracellular] => H+ [cytosol] + Arginyl-Cystinyl-Serine [cytosol]. Transport of ArgCysSer, Extracellular, encoded by SLC15A1 or SLC15A2. Closed in the default model.
- H+ [extracellular] + Arginyl-Glutamyl-Glutamate [extracellular] => H+ [cytosol] + Arginyl-Glutamyl-Glutamate [cytosol]. Transport of ArgGluGlu, Extracellular, encoded by SLC15A1 or SLC15A2. Closed in the default model.
- H+ [extracellular] + Arginyl-Glutamyl-Proline [extracellular] => H+ [cytosol] + Arginyl-Glutamyl-Proline [cytosol]. Transport of ArgGluPro, Extracellular, encoded by SLC15A1 or SLC15A2. Closed in the default model.
- H+ [extracellular] + Arginyl-Glycyl-Glycine [extracellular] => H+ [cytosol] + Arginyl-Glycyl-Glycine [cytosol]. Transport of ArgGlyGly, Extracellular, encoded by SLC15A1 or SLC15A2. Closed in the default model.
- H+ [extracellular] + Arginyl-Histidyl-Threonine [extracellular] => H+ [cytosol] + Arginyl-Histidyl-Threonine [cytosol]. Transport of ArgHisThr, Extracellular, encoded by SLC15A1 or SLC15A2. Closed in the default model.
- H+ [extracellular] + Arginyl-Leucyl-Phenylalanine [extracellular] => H+ [cytosol] + Arginyl-Leucyl-Phenylalanine [cytosol]. Transport of ArgLeuPhe, Extracellular, encoded by SLC15A1 or SLC15A2. Closed in the default model.
- H+ [extracellular] + Arginyl-Lysyl-Aspartate [extracellular] => H+ [cytosol] + Arginyl-Lysyl-Aspartate [cytosol]. Transport of ArgLysAsp, Extracellular, encoded by SLC15A1 or SLC15A2. Closed in the default model.
- H+ [extracellular] + Arginyl-Phenylalanine-Arginine [extracellular] => H+ [cytosol] + Arginyl-Phenylalanine-Arginine [cytosol]. Transport of ArgPheArg, Extracellular, encoded by SLC15A1 or SLC15A2. Closed in the default model.
- H+ [extracellular] + Arginyl-Prolyl-Methionine [extracellular] => H+ [cytosol] + Arginyl-Prolyl-Methionine [cytosol]. Transport of ArgProMet, Extracellular, encoded by SLC15A1 or SLC15A2. Closed in the default model.
- H+ [extracellular] + Arginyl-Prolyl-Threonine [extracellular] => H+ [cytosol] + Arginyl-Prolyl-Threonine [cytosol]. Transport of ArgProThr, Extracellular, encoded by SLC15A1 or SLC15A2. Closed in the default model.
- H+ [extracellular] + Arginyl-Seryl-Serine [extracellular] => H+ [cytosol] + Arginyl-Seryl-Serine [cytosol]. Transport of ArgSerSer, Extracellular, encoded by SLC15A1 or SLC15A2. Closed in the default model.
- H+ [extracellular] + Argtyrval [extracellular] => H+ [cytosol] + Argtyrval [cytosol]. Transport of ArgtyrVal, Extracellular, encoded by SLC15A1 or SLC15A2. Closed in the default model.
- H+ [extracellular] + Arginyl-Valyl-Cysteine [extracellular] => H+ [cytosol] + Arginyl-Valyl-Cysteine [cytosol]. Transport of ArgValCys, Extracellular, encoded by SLC15A1 or SLC15A2. Closed in the default model.
- H+ [extracellular] + Arginyl-Valyl-Tryptophan [extracellular] => H+ [cytosol] + Arginyl-Valyl-Tryptophan [cytosol]. Transport of ArgValTrp, Extracellular, encoded by SLC15A1 or SLC15A2. Closed in the default model.
- H+ [extracellular] + Asparaginyl-Asparaginyl-Arginine [extracellular] => H+ [cytosol] + Asparaginyl-Asparaginyl-Arginine [cytosol]. Transport of AsnAsnArg, Extracellular, encoded by SLC15A1 or SLC15A2. Closed in the default model.
- H+ [extracellular] + Asparaginyl-Cysteinyl-Cysteine [extracellular] => H+ [cytosol] + Asparaginyl-Cysteinyl-Cysteine [cytosol]. Transport of AsnCysCys, Extracellular, encoded by SLC15A1 or SLC15A2. Closed in the default model.
- H+ [extracellular] + Asparaginyl-Methionyl-Proline [extracellular] => H+ [cytosol] + Asparaginyl-Methionyl-Proline [cytosol]. Transport of AsnMetPro, Extracellular, encoded by SLC15A1 or SLC15A2. Closed in the default model.
- H+ [extracellular] + Asparaginyl-Phenylalanyl-Aspartate [extracellular] => H+ [cytosol] + Asparaginyl-Phenylalanyl-Aspartate [cytosol]. Transport of AsnPheAsp, Extracellular, encoded by SLC15A1 or SLC15A2. Closed in the default model.
- H+ [extracellular] + Asparaginyl-Phenylalanyl-Cysteine [extracellular] => H+ [cytosol] + Asparaginyl-Phenylalanyl-Cysteine [cytosol]. Transport of AsnPheCys, Extracellular, encoded by SLC15A1 or SLC15A2. Closed in the default model.
- H+ [extracellular] + Asparaginyl-Tyrosyl-Glycine [extracellular] => H+ [cytosol] + Asparaginyl-Tyrosyl-Glycine [cytosol]. Transport of AsntyrGly, Extracellular, encoded by SLC15A1 or SLC15A2. Closed in the default model.
- H+ [extracellular] + Asparaginyl-Tyrosyl-Phenylalanine [extracellular] => H+ [cytosol] + Asparaginyl-Tyrosyl-Phenylalanine [cytosol]. Transport of AsntyrPhe, Extracellular, encoded by SLC15A1 or SLC15A2. Closed in the default model.
- H+ [extracellular] + Asparaginyl-Tyrosyl-Threonine [extracellular] => H+ [cytosol] + Asparaginyl-Tyrosyl-Threonine [cytosol]. Transport of AsntyrThr, Extracellular, encoded by SLC15A1 or SLC15A2. Closed in the default model.
- H+ [extracellular] + Asparaginyl-Alanyl-Arginine [extracellular] => H+ [cytosol] + Asparaginyl-Alanyl-Arginine [cytosol]. Transport of AspAlaArg, Extracellular, encoded by SLC15A1 or SLC15A2. Closed in the default model.
- H+ [extracellular] + Aspartyl-Asparaginyl-Glutamate [extracellular] => H+ [cytosol] + Aspartyl-Asparaginyl-Glutamate [cytosol]. Transport of AspAsnGlu, Extracellular, encoded by SLC15A1 or SLC15A2. Closed in the default model.
- H+ [extracellular] + Aspartyl-Glutamate [extracellular] => H+ [cytosol] + Aspartyl-Glutamate [cytosol]. Transport of AspGlu, Extracellular, encoded by SLC15A1 or SLC15A2. Closed in the default model.
- H+ [extracellular] + Aspartyl-Glutamyl-Proline [extracellular] => H+ [cytosol] + Aspartyl-Glutamyl-Proline [cytosol]. Transport of AspGluPro, Extracellular, encoded by SLC15A1 or SLC15A2. Closed in the default model.
- H+ [extracellular] + Aspartyl-Glutamyl-Tryptophan [extracellular] => H+ [cytosol] + Aspartyl-Glutamyl-Tryptophan [cytosol]. Transport of AspGluTrp, Extracellular, encoded by SLC15A1 or SLC15A2. Closed in the default model.
- H+ [extracellular] + Aspartyl-Histidyl-Cysteine [extracellular] => H+ [cytosol] + Aspartyl-Histidyl-Cysteine [cytosol]. Transport of AspHisCys, Extracellular, encoded by SLC15A1 or SLC15A2. Closed in the default model.
- H+ [extracellular] + Aspartyl-Histidyl-Proline [extracellular] => H+ [cytosol] + Aspartyl-Histidyl-Proline [cytosol]. Transport of AspHisPro, Extracellular, encoded by SLC15A1 or SLC15A2. Closed in the default model.
- H+ [extracellular] + Aspartyl-Lysyl-Glutamate [extracellular] => H+ [cytosol] + Aspartyl-Lysyl-Glutamate [cytosol]. Transport of AspLysGlu, Extracellular, encoded by SLC15A1 or SLC15A2. Closed in the default model.
- H+ [extracellular] + Aspartyl-Lysyl-Histidine [extracellular] => H+ [cytosol] + Aspartyl-Lysyl-Histidine [cytosol]. Transport of AspLysHis, Extracellular, encoded by SLC15A1 or SLC15A2. Closed in the default model.
- H+ [extracellular] + Aspartyl-Methionyl-Aspartate [extracellular] => H+ [cytosol] + Aspartyl-Methionyl-Aspartate [cytosol]. Transport of AspMetAsp, Extracellular, encoded by SLC15A1 or SLC15A2. Closed in the default model.
- H+ [extracellular] + Aspartyl-Prolyl-Lysine [extracellular] => H+ [cytosol] + Aspartyl-Prolyl-Lysine [cytosol]. Transport of AspProLys, Extracellular, encoded by SLC15A1 or SLC15A2. Closed in the default model.
- H+ [extracellular] + Aspartyl-Valyl-Asparagine [extracellular] => H+ [cytosol] + Aspartyl-Valyl-Asparagine [cytosol]. Transport of AspValAsn, Extracellular, encoded by SLC15A1 or SLC15A2. Closed in the default model.
- H+ [extracellular] + Cystyl-Asparaginyl-Methionine [extracellular] => H+ [cytosol] + Cystyl-Asparaginyl-Methionine [cytosol]. Transport of CysAsnMet, Extracellular, encoded by SLC15A1 or SLC15A2. Closed in the default model.